One subsystem of iECBD_1354 (pascalaldo/bigg_models_data), a genome-scale metabolic model of an organism or community that the file does not name: 287 reactions and 7 genes (part 2 of 2).
The model file names no subsystems; reactions are grouped by the subsystem or pathway that their identifiers have in BiGG, VMH, KEGG or MetaCyc, so a group may be only a fragment of its pathway.

reaction | equation | compartment | EC | gene rule | PMID
GTP transport via diffusion (extracellular to periplasm) | GTP [extracellular space] <=> GTP [periplasm] | several | - | ECBD_3378 or ECBD_2666 or ECBD_2247 or ompC | -
hydrogen peroxide transport via diffusion (external) | Hydrogen peroxide [extracellular space] <=> Hydrogen peroxide [periplasm] | several | - | ECBD_3378 or ECBD_2666 or ECBD_2247 or ompC | -
H2O transport via diffusion (extracellular to periplasm) | H2O [extracellular space] <=> H2O [periplasm] | several | - | ECBD_2638 or ECBD_4152 or ompC or ECBD_3378 or ECBD_2298 or ECBD_2247 or ECBD_2666 (can also be spontaneous) | -
h2s transport via diffusion (extracellular to periplasm) | Hydrogen sulfide [extracellular space] <=> Hydrogen sulfide [periplasm] | several | - | ECBD_3378 or ECBD_2666 or ECBD_2247 or ompC | -
hydrogen transport via diffusion (extracellular to periplasm) | H2 [extracellular space] <=> H2 [periplasm] | several | - | ECBD_3378 or ECBD_2666 or ECBD_2247 or ompC | -
3-hydroxycinnamic acid transport via diffusion (extracellular to periplasm) | 3-hydroxycinnamic acid [extracellular space] <=> 3-hydroxycinnamic acid [periplasm] | several | - | ECBD_3378 or ECBD_2666 or ECBD_2247 or ompC | -
mercury (Hg+2) transport via diffusion (extracellular to periplasm) | Hg2+ [extracellular space] <=> Hg2+ [periplasm] | several | - | ECBD_3378 or ECBD_2666 or ECBD_2247 or ompC | -
L-histidine transport via diffusion (extracellular to periplasm) | L-Histidine [extracellular space] <=> L-Histidine [periplasm] | several | - | ECBD_3378 or ECBD_2666 or ECBD_2247 or ompC | -
L-homoserine transport via diffusion (extracellular to periplasm) | L-Homoserine [extracellular space] <=> L-Homoserine [periplasm] | several | - | ECBD_3378 or ECBD_2666 or ECBD_2247 or ompC | -
3-(3-hydroxyphenyl)propionate transport via diffusion (extracellular to periplasm) | 3-(3-hydroxy-phenyl)propionate [extracellular space] <=> 3-(3-hydroxy-phenyl)propionate [periplasm] | several | - | ECBD_2666 or ECBD_2247 or ompC or ECBD_3378 | -
Hexanoate transport via diffusion (extracellular to periplasm) | Hexanoate (n-C6:0) [extracellular space] <=> Hexanoate (n-C6:0) [periplasm] | several | - | ompC or ECBD_3378 or ECBD_2666 or ECBD_2247 | -
Hypoxanthine transport via diffusion (extracellular to periplasm) | Hypoxanthine [extracellular space] <=> Hypoxanthine [periplasm] | several | - | ECBD_3378 or ECBD_2666 or ECBD_2247 or ompC | -
proton transport via diffusion (extracellular to periplasm) | H+ [extracellular space] <=> H+ [periplasm] | several | - | ECBD_2666 or ECBD_2247 or ompC or ECBD_3378 | -
L-idonate transport via diffusion (extracellular to periplasm) | L-Idonate [extracellular space] <=> L-Idonate [periplasm] | several | - | ECBD_3378 or ECBD_2666 or ECBD_2247 or ompC | -
L-isoleucine transport via diffusion (extracellular to periplasm) | L-Isoleucine [extracellular space] <=> L-Isoleucine [periplasm] | several | - | ECBD_3378 or ECBD_2666 or ECBD_2247 or ompC | -
IMP transport via diffusion (extracellular to periplasm) | IMP [extracellular space] <=> IMP [periplasm] | several | - | ECBD_3378 or ECBD_2666 or ECBD_2247 or ompC | -
Indole transport via diffusion (extracellular to periplasm) | Indole [extracellular space] <=> Indole [periplasm] | several | - | ECBD_3378 or ECBD_2666 or ECBD_2247 or ompC | -
inositol transport via diffusion (extracellular to periplasm) | myo-Inositol [extracellular space] <=> myo-Inositol [periplasm] | several | - | ECBD_3378 or ECBD_2666 or ECBD_2247 or ompC | -
isethionate transport via diffusion (extracellular to periplasm) | Isethionic acid [extracellular space] <=> Isethionic acid [periplasm] | several | - | ECBD_3378 or ECBD_2666 or ECBD_2247 or ompC | -
potassium transport via diffusion (extracellular to periplasm) | potassium [extracellular space] <=> potassium [periplasm] | several | - | ECBD_3378 or ECBD_2666 or ECBD_2247 or ompC | -
L-alanyl-D-glutamate transport via diffusion (extracellular to periplasm) | L-alanine-D-glutamate [extracellular space] <=> L-alanine-D-glutamate [periplasm] | several | - | ompC or ECBD_2247 or ECBD_3378 or ECBD_2666 | -
L-alanyl-L-glutamate transport via diffusion (extracellular to periplasm) | L-alanine-L-glutamate [extracellular space] <=> L-alanine-L-glutamate [periplasm] | several | - | ompC or ECBD_2247 or ECBD_3378 or ECBD_2666 | -
Lactose transport via diffusion (extracellular to periplasm) | Lactose [extracellular space] <=> Lactose [periplasm] | several | - | ECBD_3378 or ECBD_2666 or ECBD_2247 or ompC | -
L-leucine transport via diffusion (extracellular to periplasm) | L-Leucine [extracellular space] <=> L-Leucine [periplasm] | several | - | ECBD_3378 or ECBD_2666 or ECBD_2247 or ompC | -
lipoate transport via diffusion (extracellular to periplasm) | Lipoate [extracellular space] <=> Lipoate [periplasm] | several | - | ECBD_2247 or ompC or ECBD_2666 or ECBD_3378 | -
L-lysine transport via diffusion (extracellular to periplasm) | L-Lysine [extracellular space] <=> L-Lysine [periplasm] | several | - | ECBD_3378 or ECBD_2666 or ECBD_2247 or ompC | -
L-Lyxose transport via diffusion (extracellular to periplasm) | L-Lyxose [extracellular space] <=> L-Lyxose [periplasm] | several | - | ECBD_3378 or ECBD_2666 or ECBD_2247 or ompC | -
D-Malate transport via diffusion (extracellular to periplasm) | D-Malate [extracellular space] <=> D-Malate [periplasm] | several | - | ompC or ECBD_2247 or ECBD_3378 or ECBD_2666 | -
Malate transport via diffusion (extracellular to periplasm) | L-Malate [extracellular space] <=> L-Malate [periplasm] | several | - | ECBD_3378 or ECBD_2666 or ECBD_2247 or ompC | -
Mannose 6-phosphate transport via diffusion (extracellular to periplasm) | D-Mannose 6-phosphate [extracellular space] <=> D-Mannose 6-phosphate [periplasm] | several | - | ECBD_3378 or ECBD_2666 or ECBD_2247 or ompC | -
2-O-alpha-mannosyl-D-glycerate transport via diffusion (extracellular to periplasm) | 2(alpha-D-Mannosyl)-D-glycerate [extracellular space] <=> 2(alpha-D-Mannosyl)-D-glycerate [periplasm] | several | - | ECBD_3378 or ECBD_2666 or ECBD_2247 or ompC | -
D-mannose transport via diffusion (extracellular to periplasm) | D-Mannose [extracellular space] <=> D-Mannose [periplasm] | several | - | ECBD_3378 or ECBD_2666 or ECBD_2247 or ompC | -
melibiose transport via diffusion (extracellular to periplasm) | Melibiose [extracellular space] <=> Melibiose [periplasm] | several | - | ECBD_3378 or ECBD_2666 or ECBD_2247 or ompC | -
Methanol transport via diffusion (extracellular to periplasm) | Methanol [extracellular space] <=> Methanol [periplasm] | several | - | ECBD_2247 or ECBD_2666 or ompC or ECBD_3378 | -
D-methionine transport via diffusion (extracellular to periplasm) | D-Methionine [extracellular space] <=> D-Methionine [periplasm] | several | - | ECBD_3378 or ECBD_2666 or ECBD_2247 or ompC | -
L-methionine S-oxide diffusion (extracellular) | L-Methionine Sulfoxide [extracellular space] <=> L-Methionine Sulfoxide [periplasm] | several | - | ECBD_3378 or ECBD_2666 or ECBD_2247 or ompC | -
L-methionine R-oxide diffusion (extracellular) | L-methionine-R-sulfoxide [extracellular space] <=> L-methionine-R-sulfoxide [periplasm] | several | - | ECBD_3378 or ECBD_2666 or ECBD_2247 or ompC | -
L-methionine transport via diffusion (extracellular to periplasm) | L-Methionine [extracellular space] <=> L-Methionine [periplasm] | several | - | ECBD_3378 or ECBD_2666 or ECBD_2247 or ompC | -
magnesium (Mg+2) transport via diffusion (extracellular to periplasm) | magnesium [extracellular space] <=> magnesium [periplasm] | several | - | ECBD_3378 or ECBD_2666 or ECBD_2247 or ompC | -
Minocycline transport via diffusion (extracellular to periplasm) | minocycline [extracellular space] <=> minocycline [periplasm] | several | - | ECBD_2247 or ompC or ECBD_2666 or ECBD_3378 | -
S-methyl-L-methionine transport via diffusion (extracellular to periplasm) | S-Methyl-L-methionine [extracellular space] <=> S-Methyl-L-methionine [periplasm] | several | - | ECBD_3378 or ECBD_2666 or ECBD_2247 or ompC | -
mannitol transport via diffusion (extracellular to periplasm) | D-Mannitol [extracellular space] <=> D-Mannitol [periplasm] | several | - | ECBD_3378 or ECBD_2666 or ECBD_2247 or ompC | -
Manganese (Mn+2) transport via diffusion (extracellular to periplasm) | Mn2+ [extracellular space] <=> Mn2+ [periplasm] | several | - | ECBD_3378 or ECBD_2666 or ECBD_2247 or ompC | -
molybdate transport via diffusion (extracellular to periplasm) | Molybdate [extracellular space] <=> Molybdate [periplasm] | several | - | ECBD_3378 or ECBD_2666 or ECBD_2247 or ompC | -
methanesulfonate transport via diffusion (extracellular to periplasm) | methanesulfonate [extracellular space] <=> methanesulfonate [periplasm] | several | - | ECBD_3378 or ECBD_2666 or ECBD_2247 or ompC | -
nitrious oxide transport via diffusion (extracellular to periplasm) | Nitrous oxide [extracellular space] <=> Nitrous oxide [periplasm] | several | - | ECBD_3378 or ECBD_2666 or ECBD_2247 or ompC | -
Nicotinic acid transport via diffusion (extracellular to periplasm) | Nicotinate [extracellular space] <=> Nicotinate [periplasm] | several | - | ECBD_3378 or ECBD_2666 or ECBD_2247 or ompC | -
sodium transport via diffusion (extracellular to periplasm) | Sodium [extracellular space] <=> Sodium [periplasm] | several | - | ECBD_3378 or ECBD_2666 or ECBD_2247 or ompC | -
ammonia transport via diffusion (extracellular to periplasm) | Ammonium [extracellular space] <=> Ammonium [periplasm] | several | - | ECBD_3378 or ECBD_2666 or ECBD_2247 or ompC | -
nickel transport via diffusion (extracellular to periplasm) | nickel [extracellular space] <=> nickel [periplasm] | several | - | ECBD_3378 or ECBD_2666 or ECBD_2247 or ompC | -
NMN transport via diffusion (extracellular to periplasm) | NMN [extracellular space] <=> NMN [periplasm] | several | - | ECBD_3378 or ECBD_2666 or ECBD_2247 or ompC | -
nitrite transport via diffusion (extracellular to periplasm) | Nitrite [extracellular space] <=> Nitrite [periplasm] | several | - | ECBD_3378 or ECBD_2666 or ECBD_2247 or ompC | -
nitrate transport via diffusion (extracellular to periplasm) | Nitrate [extracellular space] <=> Nitrate [periplasm] | several | - | ECBD_2247 or ECBD_3378 or ECBD_2666 or ompC | -
nitric oxide transport via diffusion (extracellular to periplasm) | Nitric oxide [extracellular space] <=> Nitric oxide [periplasm] | several | - | ECBD_3378 or ECBD_2666 or ECBD_2247 or ompC | -
superoxide anion transport via diffusion (extracellular to periplasm) | Superoxide anion [extracellular space] <=> Superoxide anion [periplasm] | several | - | ECBD_2247 or ompC or ECBD_3378 or ECBD_2666 | -
oxygen transport via diffusion (extracellular to periplasm) | O2 [extracellular space] <=> O2 [periplasm] | several | - | ECBD_3378 or ECBD_2666 or ECBD_2247 or ompC | -
Octanoate transport via diffusion (extracellular to periplasm) | octanoate (n-C8:0) [extracellular space] <=> octanoate (n-C8:0) [periplasm] | several | - | ECBD_3378 or ECBD_2666 or ECBD_2247 or ompC | -
ornithine transport via diffusion (extracellular to periplasm) | Ornithine [extracellular space] <=> Ornithine [periplasm] | several | - | ECBD_3378 or ECBD_2666 or ECBD_2247 or ompC | -
Orotate transport via diffusion (extracellular to periplasm) | Orotate [extracellular space] <=> Orotate [periplasm] | several | - | ompC or ECBD_2247 or ECBD_2666 or ECBD_3378 | -
phenethylacetaldehyde transport via diffusion (extracellular to periplasm) | Phenylacetaldehyde [extracellular space] <=> Phenylacetaldehyde [periplasm] | several | - | ECBD_3378 or ECBD_2666 or ECBD_2247 or ompC | -
phenethylamine transport via diffusion (extracellular to periplasm) | Phenethylamine [extracellular space] <=> Phenethylamine [periplasm] | several | - | ECBD_3378 or ECBD_2666 or ECBD_2247 or ompC | -
L-phenylalanine transport via diffusion (extracellular to periplasm) | L-Phenylalanine [extracellular space] <=> L-Phenylalanine [periplasm] | several | - | ECBD_3378 or ECBD_2666 or ECBD_2247 or ompC | -
phosphate transport via diffusion (extracellular to periplasm) | Phosphate [extracellular space] <=> Phosphate [periplasm] | several | - | ECBD_3378 or ECBD_2666 or ECBD_2247 or ompC | -
Pantothenate transport via diffusion (extracellular to periplasm) | (R)-Pantothenate [extracellular space] <=> (R)-Pantothenate [periplasm] | several | - | ECBD_3378 or ECBD_2666 or ECBD_2247 or ompC | -
propanal transport via diffusion (extracellular to periplasm) | Propanal [extracellular space] <=> Propanal [periplasm] | several | - | ECBD_3378 or ECBD_2666 or ECBD_2247 or ompC | -
propionate transport via diffusion | Propionate (n-C3:0) [extracellular space] <=> Propionate (n-C3:0) [periplasm] | several | - | ECBD_2247 or ECBD_2666 or ompC or ECBD_3378 | -
3-phenylpropionate transport via diffusion (extracellular to periplasm) | Phenylpropanoate [extracellular space] <=> Phenylpropanoate [periplasm] | several | - | ECBD_3378 or ECBD_2666 or ECBD_2247 or ompC | -
Phosphonate transport via diffusion (extracellular to periplasm) | Phosphonate [extracellular space] <=> Phosphonate [periplasm] | several | - | ECBD_3378 or ECBD_2666 or ECBD_2247 or ompC | -
L-Prolinylglycine transport via diffusion (extracellular to periplasm) | L-Prolinylglycine [extracellular space] <=> L-Prolinylglycine [periplasm] | several | - | ECBD_3378 or ECBD_2666 or ECBD_2247 or ompC | -
L-proline transport via diffusion (extracellular to periplasm) | L-Proline [extracellular space] <=> L-Proline [periplasm] | several | - | ECBD_2247 or ompC or ECBD_3378 or ECBD_2666 | -
psicoselysine transporter via diffusion (extracellular) | psicoselysine [extracellular space] <=> psicoselysine [periplasm] | several | - | ompC or ECBD_2247 or ECBD_3378 or ECBD_2666 | -
phospho-L-serine transport via diffusion (extracellular to periplasm) | O-Phospho-L-serine [extracellular space] <=> O-Phospho-L-serine [periplasm] | several | - | ECBD_3378 or ECBD_2666 or ECBD_2247 or ompC | -
putrescine transport via diffusion (extracellular to periplasm) | Putrescine [extracellular space] <=> Putrescine [periplasm] | several | - | ECBD_3378 or ECBD_2666 or ECBD_2247 or ompC | -
pyridoxamine transport via diffusion (extracellular) | Pyridoxamine [extracellular space] <=> Pyridoxamine [periplasm] | several | - | ompC or ECBD_2666 or ECBD_2247 or ECBD_3378 | -
pyridoxine transport via diffusion (extracellular) | Pyridoxine [extracellular space] <=> Pyridoxine [periplasm] | several | - | ompC or ECBD_2666 or ECBD_2247 or ECBD_3378 | -
pyridoxal transport via diffusion (extracellular) | Pyridoxal [extracellular space] <=> Pyridoxal [periplasm] | several | - | ompC or ECBD_2666 or ECBD_2247 or ECBD_3378 | -
pyruvate transport via diffusion (extracellular to periplasm) | Pyruvate [extracellular space] <=> Pyruvate [periplasm] | several | - | ECBD_3378 or ECBD_2666 or ECBD_2247 or ompC | -
Quinate transport via diffusion (extracellular to periplasm) | Quinate [extracellular space] <=> Quinate [periplasm] | several | - | ompC or ECBD_2247 or ECBD_3378 or ECBD_2666 | -
Ribose 5-phosphate transport via diffusion (extracellular to periplasm) | alpha-D-Ribose 5-phosphate [extracellular space] <=> alpha-D-Ribose 5-phosphate [periplasm] | several | - | ECBD_3378 or ECBD_2666 or ECBD_2247 or ompC | -
ribose transport via diffusion (extracellular to periplasm) | D-Ribose [extracellular space] <=> D-Ribose [periplasm] | several | - | ECBD_3378 or ECBD_2666 or ECBD_2247 or ompC | -
L-rhamnose transport via diffusion (extracellular to periplasm) | L-Rhamnose [extracellular space] <=> L-Rhamnose [periplasm] | several | - | ompC or ECBD_3378 or ECBD_2666 or ECBD_2247 | -
D-sorbitol transport via diffusion (extracellular to periplasm) | D-Sorbitol [extracellular space] <=> D-Sorbitol [periplasm] | several | - | ECBD_3378 or ECBD_2666 or ECBD_2247 or ompC | -
selenate transport via diffusion (extracellular to periplasm) | Selenate [extracellular space] <=> Selenate [periplasm] | several | - | ECBD_2247 or ECBD_2666 or ompC or ECBD_3378 | -
L-serine transport via diffusion (extracellular to periplasm) | L-Serine [extracellular space] <=> L-Serine [periplasm] | several | - | ECBD_3378 or ECBD_2666 or ECBD_2247 or ompC | -
shikimate transport via diffusion (extracellular to periplasm) | Shikimate [extracellular space] <=> Shikimate [periplasm] | several | - | ECBD_3378 or ECBD_2666 or ECBD_2247 or ompC | -
selenite transport via diffusion (extracellular to periplasm) | selenite [extracellular space] <=> selenite [periplasm] | several | - | ECBD_2247 or ECBD_2666 or ompC or ECBD_3378 | -
SO2 transport via diffusion (extracellular to periplasm) | sulfur dioxide [extracellular space] <=> sulfur dioxide [periplasm] | several | - | ECBD_3378 or ECBD_2666 or ECBD_2247 or ompC | -
sulfite transport via diffusion (extracellular to periplasm) | Sulfite [extracellular space] <=> Sulfite [periplasm] | several | - | ECBD_3378 or ECBD_2666 or ECBD_2247 or ompC | -
sulfate transport via diffusion (extracellular to periplasm) | Sulfate [extracellular space] <=> Sulfate [periplasm] | several | - | ECBD_3378 or ECBD_2666 or ECBD_2247 or ompC | -
spermidine transport via diffusion (extracellular to periplasm) | Spermidine [extracellular space] <=> Spermidine [periplasm] | several | - | ECBD_3378 or ECBD_2666 or ECBD_2247 or ompC | -
succinate transport via diffusion (extracellular to periplasm) | Succinate [extracellular space] <=> Succinate [periplasm] | several | - | ECBD_3378 or ECBD_2666 or ECBD_2247 or ompC | -
sucrose transport transport via diffusion (extracellular to periplasm) | Sucrose [extracellular space] <=> Sucrose [periplasm] | several | - | ECBD_3378 or ECBD_2666 or ECBD_2247 or ompC | -
sulfoaceate transport via diffusion (extracellular to periplasm) | sulfoacetate [extracellular space] <=> sulfoacetate [periplasm] | several | - | ECBD_2247 or ompC or ECBD_3378 or ECBD_2666 | -
D-tartrate transport via diffusion (extracellular to periplasm) | D-tartrate [extracellular space] <=> D-tartrate [periplasm] | several | - | ECBD_2247 or ompC or ECBD_3378 or ECBD_2666 | -
Tartrate transport via diffusion (extracellular to periplasm) | L-tartrate [extracellular space] <=> L-tartrate [periplasm] | several | - | ECBD_3378 or ECBD_2666 or ECBD_2247 or ompC | -
taurine transport via diffusion (extracellular to periplasm) | Taurine [extracellular space] <=> Taurine [periplasm] | several | - | ECBD_3378 or ECBD_2666 or ECBD_2247 or ompC | -
Thiocyanate transport via diffusion (extracellular to periplasm) | Thiocyanate [extracellular space] <=> Thiocyanate [periplasm] | several | - | ECBD_3378 or ECBD_2666 or ECBD_2247 or ompC | -
thymidine transport via diffusion (extracellular to periplasm) | Thymidine [extracellular space] <=> Thymidine [periplasm] | several | - | ECBD_3378 or ECBD_2666 or ECBD_2247 or ompC | -
Thiamine transport via diffusion (extracellular to periplasm) | Thiamin [extracellular space] <=> Thiamin [periplasm] | several | - | ECBD_3378 or ECBD_2666 or ECBD_2247 or ompC | -
phospho-L-threonine transport via diffusion (extracellular to periplasm) | L-Threonine O-3-phosphate [extracellular space] <=> L-Threonine O-3-phosphate [periplasm] | several | - | ECBD_3378 or ECBD_2666 or ECBD_2247 or ompC | -
L-threonine transport via diffusion (extracellular to periplasm) | L-Threonine [extracellular space] <=> L-Threonine [periplasm] | several | - | ECBD_3378 or ECBD_2666 or ECBD_2247 or ompC | -
thymine transport via diffusion (extracellular to periplasm) | Thymine [extracellular space] <=> Thymine [periplasm] | several | - | ECBD_2666 or ECBD_2247 or ompC or ECBD_3378 | -
Trimethylamine N-oxide transport via diffusion (extracellular to periplasm) | Trimethylamine N-oxide [extracellular space] <=> Trimethylamine N-oxide [periplasm] | several | - | ECBD_3378 or ECBD_2666 or ECBD_2247 or ompC | -
Trimethylamine transport via diffusion (extracellular to periplasm) | trimethylamine [extracellular space] <=> trimethylamine [periplasm] | several | - | ECBD_3378 or ECBD_2666 or ECBD_2247 or ompC | -
trehalose transport via diffusion (extracellular to periplasm) | Trehalose [extracellular space] <=> Trehalose [periplasm] | several | - | ECBD_3378 or ECBD_2666 or ECBD_2247 or ompC | -
L-tryptophan transport via diffusion (extracellular to periplasm) | L-Tryptophan [extracellular space] <=> L-Tryptophan [periplasm] | several | - | ECBD_3378 or ECBD_2666 or ECBD_2247 or ompC | -
thiosulfate transport via diffusion (extracellular to periplasm) | Thiosulfate [extracellular space] <=> Thiosulfate [periplasm] | several | - | ECBD_3378 or ECBD_2666 or ECBD_2247 or ompC | -
Tetracycline transport via diffusion (extracellular to periplasm) | tetracycline [extracellular space] <=> tetracycline [periplasm] | several | - | ECBD_2247 or ompC or ECBD_2666 or ECBD_3378 | -
tungstate transport via diffusion (extracellular to periplasm) | tungstate [extracellular space] <=> tungstate [periplasm] | several | - | ompC or ECBD_2247 or ECBD_3378 or ECBD_2666 | -
tyramine transport via diffusion (extracellular to periplasm) | Tyramine [extracellular space] <=> Tyramine [periplasm] | several | - | ECBD_3378 or ECBD_2666 or ECBD_2247 or ompC | -
phopho-L-tyrosine transport via diffusion (extracellular to periplasm) | Phosphotyrosine [extracellular space] <=> Phosphotyrosine [periplasm] | several | - | ompC or ECBD_3378 or ECBD_2666 or ECBD_2247 | -
L-tyrosine transport via diffusion (extracellular to periplasm) | L-Tyrosine [extracellular space] <=> L-Tyrosine [periplasm] | several | - | ECBD_3378 or ECBD_2666 or ECBD_2247 or ompC | -
UDP-N-acetyl-D-glucosamine transport via diffusion (extracellular to periplasm) | UDP-N-acetyl-D-glucosamine [extracellular space] <=> UDP-N-acetyl-D-glucosamine [periplasm] | several | - | ECBD_3378 or ECBD_2666 or ECBD_2247 or ompC | -
UDP-N-acetyl-D-galactosamine transport via diffusion (extracellular to periplasm) | UDP-N-acetyl-D-galactosamine [extracellular space] <=> UDP-N-acetyl-D-galactosamine [periplasm] | several | - | ECBD_3378 or ECBD_2666 or ECBD_2247 or ompC | -
UDPgalactose transport via diffusion (extracellular to periplasm) | UDPgalactose [extracellular space] <=> UDPgalactose [periplasm] | several | - | ECBD_3378 or ECBD_2666 or ECBD_2247 or ompC | -
UDP-D-glucuronate transport via diffusion (extracellular to periplasm) | UDP-D-glucuronate [extracellular space] <=> UDP-D-glucuronate [periplasm] | several | - | ECBD_3378 or ECBD_2666 or ECBD_2247 or ompC | -
UDPglucose transport via diffusion (extracellular to periplasm) | UDPglucose [extracellular space] <=> UDPglucose [periplasm] | several | - | ECBD_3378 or ECBD_2666 or ECBD_2247 or ompC | -
UMP transport via diffusion (extracellular to periplasm) | UMP [extracellular space] <=> UMP [periplasm] | several | - | ECBD_2666 or ECBD_2247 or ompC or ECBD_3378 | -
uracil transport via diffusion (extracellular to periplasm) | Uracil [extracellular space] <=> Uracil [periplasm] | several | - | ECBD_3378 or ECBD_2666 or ECBD_2247 or ompC | -
Urea transport via diffusion (extracellular to periplasm) | Urea [extracellular space] <=> Urea [periplasm] | several | - | ECBD_3378 or ECBD_2666 or ECBD_2247 or ompC | -
L-valine transport via diffusion (extracellular to periplasm) | L-Valine [extracellular space] <=> L-Valine [periplasm] | several | - | ECBD_3378 or ECBD_2666 or ECBD_2247 or ompC | -
xanthine transport via diffusion (extracellular to periplasm) | Xanthine [extracellular space] <=> Xanthine [periplasm] | several | - | ECBD_3378 or ECBD_2666 or ECBD_2247 or ompC | -
XMP transport via diffusion (extracellular to periplasm) | Xanthosine 5'-phosphate [extracellular space] <=> Xanthosine 5'-phosphate [periplasm] | several | - | ECBD_3378 or ECBD_2666 or ECBD_2247 or ompC | -
xanthosine transport via diffusion (extracellular to periplasm) | Xanthosine [extracellular space] <=> Xanthosine [periplasm] | several | - | ECBD_3378 or ECBD_2666 or ECBD_2247 or ompC | -
L-xylulose transport via diffusion (extracellular to periplasm) | L-Xylulose [extracellular space] <=> L-Xylulose [periplasm] | several | - | ECBD_3378 or ECBD_2666 or ECBD_2247 or ompC | -
D-xylose transport via diffusion (extracellular to periplasm) | D-Xylose [extracellular space] <=> D-Xylose [periplasm] | several | - | ECBD_3378 or ECBD_2666 or ECBD_2247 or ompC | -
zinc (Zn+2) transport via diffusion (extracellular to periplasm) | Zinc [extracellular space] <=> Zinc [periplasm] | several | - | ECBD_3378 or ECBD_2666 or ECBD_2247 or ompC | -
3 Phospho D glycerate transport via diffusion extracellular to periplasm | 3-Phospho-D-glycerate [extracellular space] <=> 3-Phospho-D-glycerate [periplasm] | several | - | ECBD_3378 or ECBD_2247 or ompC | -
citrate transport via diffusion extracellular to periplasm | Isocitrate [extracellular space] <=> Isocitrate [periplasm] | several | - | ECBD_3378 or ECBD_2247 or ompC | -
L cystine transport via diffusion extracellular to periplasm | L-Cystine [extracellular space] <=> L-Cystine [periplasm] | several | - | ECBD_3378 or ECBD_2247 or ompC | -
Oxaloacetate transport via diffusion extracellular to periplasm | Oxaloacetate [extracellular space] <=> Oxaloacetate [periplasm] | several | 5.3.2.2 | ECBD_2247 or ECBD_3378 or ompC | -
Tetrathionate transport via diffusion extracellular to periplasm | Tetrathionate [extracellular space] <=> Tetrathionate [periplasm] | several | - | ECBD_3378 or ECBD_2247 or ompC | -
Salmochelin SX via diffusion extracellular to periplasm | Salmochelin-SX [extracellular space] <=> Salmochelin-SX [periplasm] | several | - | ECBD_3378 or ECBD_2247 or ompC | -
cisaconitat transport via diffusion extracellular to periplasm | cis-Aconitate [extracellular space] <=> cis-Aconitate [periplasm] | several | - | ECBD_3378 or ECBD_2247 or ompC | -
Aminoimidazole riboside transport via diffusion extracellular to periplasm | Aminoimidazole-riboside [extracellular space] <=> Aminoimidazole-riboside [periplasm] | several | - | ECBD_3378 or ECBD_2247 or ompC | -
deoxyribose transport via diffusion extracellular to periplasm | 2-Deoxy-D-ribose [extracellular space] <=> 2-Deoxy-D-ribose [periplasm] | several | - | ECBD_3378 or ECBD_2247 or ompC | -
AEP transport via diffusion extracellular to periplasm | 2-Aminoethylphosphonate [extracellular space] <=> 2-Aminoethylphosphonate [periplasm] | several | - | ECBD_3378 or ECBD_2247 or ompC | -
D Tagatose transport via diffusion extracellular to periplasm | D-Tagatose [extracellular space] <=> D-Tagatose [periplasm] | several | - | ECBD_3378 or ECBD_2247 or ompC | -
D Glycerate 2 phosphate transport via diffusion extracellular to periplasm | D-Glycerate-2-phosphate [extracellular space] <=> D-Glycerate-2-phosphate [periplasm] | several | - | ECBD_3378 or ECBD_2247 or ompC | -
Formamide transport via diffusion extracellular to periplasm | Formamide [extracellular space] <=> Formamide [periplasm] | several | - | ECBD_3378 or ECBD_2247 or ompC | -
cellobiose transport transport via diffusion extracellular to periplasm | cellobiose [extracellular space] <=> Cellobiose [periplasm] | several | - | ECBD_3378 or ECBD_2666 or ECBD_2247 or ompC | -
raffinose transport transport via diffusion extracellular to periplasm | Raffinose [extracellular space] <=> Raffinose [periplasm] | several | - | ECBD_3378 or ECBD_2666 or ECBD_2247 or ompC | -
3 hydroxyphenylacetic acid transport via diffusion extracellular to periplasm | 3 Hydroxyphenylacetic acid [extracellular space] <=> 3 Hydroxyphenylacetic acid [periplasm] | several | - | ECBD_3378 or ECBD_2666 or ECBD_2247 or ompC | -
D Galactosamine transport transport via diffusion extracellular to periplasm | D Galactosamine [extracellular space] <=> D Galactosamine [periplasm] | several | - | ECBD_3378 or ECBD_2666 or ECBD_2247 or ompC | -
Salicin transport transport via diffusion extracellular to periplasm | Salicin [extracellular space] <=> Salicin [periplasm] | several | - | ECBD_3378 or ECBD_2666 or ECBD_2247 or ompC | -
D-arabinose transport via diffusion (extracellular to periplasm) | D-Arabinose [extracellular space] <=> D-Arabinose [periplasm] | several | - | ECBD_3378 or ECBD_2666 or ECBD_2247 or ompC | -

Subsystem: Transport, Outer Membrane Porin